One subsystem of AGORA2 Campylobacter coli BIGS0003, a genome-scale metabolic model of Campylobacter coli BIGS0003, version 2.01: 3 reactions and 2 genes.

1. alpha,beta-Dihydroxyethyl-TPP:formaldehyde glycolaldehydetransferase
   alpha,beta-Dihydroxyethyl-ThDP + formaldehyde <-> glycerone + H+ + Thiamine diphosphate  (cytosol)
   Genes: WP_038854771.1

2. D-Xylulose-5-phosphate:formaldehyde glycolaldehydetransferase
   formaldehyde + D-xylulose 5-phosphate(2-) <-> glycerone + Glyceraldehyde 3-phosphate  (cytosol)
   Genes: WP_038854771.1

3. 5,10-Methylenetetrahydromethanopterin: NADP+ Oxidoreductase
   5,10-Methylenetetrahydromethanopterin + NADP+ <-> 5,10-Methenyl-5,6,7,8-tetrahydromethanopterin + NADPH  (cytosol)
   Genes: WP_038854333.1

Genes: WP_038854771.1, WP_038854333.1

Subsystem: Methane metabolism